SRR9274694.asm1 (Gibbons-Lab/2021_microbiome_course_data): Redox Metabolism
Organism: an organism or community that the file does not name
7 reactions and 9 genes.
The model file names no subsystems; reactions are grouped by the subsystem or pathway that their identifiers have in BiGG, VMH, KEGG or MetaCyc, so a group may be only a fragment of its pathway.

reaction | equation | compartment | EC | gene rule | PMID
Aldehyde dehydrogenase  formaldehyde  NAD | Formaldehyde + H2O + NAD+ → Formate + 2 H+ + NADH | cytosol | 1.2.1.46 | k141_1079_66 or k141_1195_38 or k141_479_10 | -
CYTBD2 | 2 H+ [cytosol] + Menaquinol 8 [cytosol] + 0.5 O2 [cytosol] → H2O [cytosol] + 2 H+ [extracellular space] + Menaquinone 8 [cytosol] | several | - | k141_105_126 | -
MYCTR | 2 Mycothiol (reduced) + NADP+ ⇌ H+ + Mycothiol (oxidized - dimer) + NADPH | cytosol | - | k141_211_193 | -
MYCTR2 | Oxidized glutathione + 2 Mycothiol (reduced) → 2 Reduced glutathione + Mycothiol (oxidized - dimer) | cytosol | - | k141_211_193 | -
Nitronate Monooxygenase | Ethanolamine + Reduced FMN + O2 → Acetaldehyde + FMN C17H19N4O9P + Nitrite + 6 H+ | cytosol | - | k141_722_98 or k141_97_2 | -
CMCBTFL | Carboxymycobactin T (R=8 carbon, final carbon is carboxyl group) [cytosol] + Iron (Fe3+) [extracellular space] → Iron(III) chelated carboxymycobactin T (R=8 carbon, final carbon is carboxyl group) [cytosol] | several | - | k141_1626_55 and k141_1626_56 | -
CMCBTFU | Iron(III) chelated carboxymycobactin T (R=8 carbon, final carbon is carboxyl group) → Carboxymycobactin T (R=8 carbon, final carbon is carboxyl group) + Iron (Fe3+) + H+ | cytosol | - | k141_1626_55 and k141_1626_56 | -